Glutamate metabolism in an organism or community that the file does not name
Subsystem of panAcinetobacter_pittii (opencobra/cobratoolbox), a genome-scale metabolic model of an organism or community that the file does not name. It holds 11 reactions and 12 genes.

1. glutamate racemase (GLUR), EC 5.1.1.3
   D-Glutamate <-> L-glutamate  (cytosol)
   Genes: 871585.3.peg.2867 or 871585.3.peg.3284

2. 4-aminobutyrate transaminase (ABTAr)
   4-Aminobutanoate + 2-Oxoglutarate <-> L-glutamate + Succinic semialdehyde  (cytosol)
   Genes: g.3519.peg.1228

3. L-Alanine Transaminase (ALATA_L), EC 2.6.1.2
   2-Oxoglutarate + L-alanine <-> L-glutamate + Pyruvate  (cytosol)

4. Glutamine Synthetase (GLNS), EC 6.3.1.2
   ATP + L-glutamate + Ammonium -> ADP + L-glutamine + H+ + phosphate  (cytosol)
   Genes: 871585.3.peg.1838

5. glutaminase (GLUN), EC 1.4.1.13, 1.4.7.1, 3.5.1.2
   L-glutamine + H2O -> L-glutamate + Ammonium  (cytosol)
   Genes: 871585.3.peg.239

6. glutamate dehydrogenase (NAD) (GLUDxi), EC 1.4.1.2, 1.4.1.3, 1.4.1.4
   L-glutamate + H2O + NAD+ -> 2-Oxoglutarate + H+ + NADH + Ammonium  (cytosol)
   Genes: 871585.3.peg.2598

7. glutamate dehydrogenase (NADP) (GLUDy), EC 1.4.1.13, 1.4.1.3, 1.4.1.4
   L-glutamate + H2O + NADP+ <-> 2-Oxoglutarate + H+ + NADPH + Ammonium  (cytosol)
   Genes: 871585.3.peg.2598 or 871585.3.peg.308

8. L-Glutamate:NADP+ oxidoreductase (transaminating) (GLUOX)
   2 L-glutamate + NADP+ <-> 2-Oxoglutarate + L-glutamine + H+ + NADPH  (cytosol)
   Genes: g.3519.peg.1619 and g.3519.peg.1049

9. glutamate synthase (NADPH) (GLUSy), EC 1.4.1.13
   2-Oxoglutarate + L-glutamine + H+ + NADPH -> 2 L-glutamate + NADP+  (cytosol)
   Genes: 871585.3.peg.2651 or 871585.3.peg.2652

10. 1-pyrroline-5-carboxylate dehydrogenase (P5CD), EC 1.2.1.88, 1.5.1.12
   1-Pyrroline-5-carboxylate + 2 H2O + NAD+ -> L-glutamate + H+ + NADH  (cytosol)
   Genes: g.3519.peg.3579

11. 1-pyrroline-5-carboxylate dehydrogenase (PUTA3), EC 1.2.1.88, 1.5.1.12
   L-Glutamate 5-semialdehyde + H2O + NAD+ -> L-glutamate + 2 H+ + NADH  (cytosol)
   Genes: g.3519.peg.3579